One subsystem of KBase model GCF_000018685.1, a genome-scale metabolic model of Lachnoclostridium phytofermentans ISDg: 4 reactions and 8 genes.
The model file names no subsystems; reactions are grouped by the subsystem or pathway that their identifiers have in BiGG, VMH, KEGG or MetaCyc, so a group may be only a fragment of its pathway.

- CoA + 2-Oxobutyrate <-> Formate + Propionyl-CoA in the cytosol. propanoyl-CoA:formate C-propanoyltransferase (EC 2.3.1.-, 2.3.1.54), encoded by CPHY_RS06180 and CPHY_RS14565 and CPHY_RS07390 and CPHY_RS14575. KEGG R06987.
- Phosphate + Propionyl-CoA <-> CoA + Propionyl phosphate in the cytosol. propanoyl-CoA:phosphate propanoyltransferase (EC 2.3.1.-, 2.3.1.222, 2.3.1.8), encoded by CPHY_RS06940. KEGG R00921.
- ATP + Propionate <-> ADP + Propionyl phosphate in the cytosol. ATP:propanoate phosphotransferase (EC 2.7.2.1, 2.7.2.15), encoded by CPHY_RS06945. KEGG R01353.
- Glycerone-phosphate -> Phosphate + 2-Oxopropanal in the cytosol. glycerone-phosphate phosphate-lyase (methylglyoxal-forming) (EC 4.2.3.3), encoded by CPHY_RS16070 and CPHY_RS12230. KEGG R01016.

Genes: CPHY_RS06180, CPHY_RS14565, CPHY_RS07390, CPHY_RS14575, CPHY_RS16070, CPHY_RS12230, CPHY_RS06940, CPHY_RS06945

Subsystem: Propanoate metabolism